Path2Models BMID000000142195: Tropane, piperidine and pyridine alkaloid biosynthesis
Organism: Rickettsia prowazekii (strain Rp22)
2 reactions and 1 gene.
The model assigns no subsystems; reactions are grouped by the KEGG pathway of their KEGG reaction, so a group may be only a fragment of its pathway. Arrows are two-way because the pipeline did not curate directions.

1. L-Phenylalanine:2-oxoglutarate aminotransferase (MNXR32168_i), EC 2.6.1.1, 2.6.1.24, 2.6.1.42, 2.6.1.5, 2.6.1.57, 2.6.1.58, 2.6.1.60, 2.6.1.7, 2.6.1.9
   2-oxoglutarate + L-phenylalanine <=> keto-phenylpyruvate + L-glutamate  (intracellular)
   Genes: rpr22_CDS085

2. L-phenylalanine:pyruvate aminotransferase (MNXR8072_i), EC 2.6.1.58
   pyruvate + L-phenylalanine <=> keto-phenylpyruvate + L-alanine zwitterion  (intracellular)
   Genes: rpr22_CDS085